One subsystem of BiGGr 562_46742, a genome-scale metabolic model of Escherichia coli (genome 562.46742): 5 reactions and 4 genes.
The model file names no subsystems; reactions are grouped by the subsystem or pathway that their identifiers have in BiGG, VMH, KEGG or MetaCyc, so a group may be only a fragment of its pathway.

1. glycerate kinase, EC 2.7.1.31
   ATP(4-) + D-glycerate → 3-phosphonato-D-glycerate(3-) + ADP(3-) + hydron  (cytosol)
   Genes: JKJIHJFK_04193

2. glyoxalate carboligase, EC 4.1.1.47
   2 glyoxylate + hydron → 2-hydroxy-3-oxopropanoate + CO2  (cytosol)
   Genes: JKJIHJFK_04200

3. Glycolate dehydrogenase (NAD), EC 1.1.1.26, 1.1.1.29, 1.1.1.79
   glyoxylate + hydron + NADH(2-) → glycolate + NAD(1-)  (cytosol)
   Genes: JKJIHJFK_00238 or JKJIHJFK_03289

4. Glycolate dehydrogenase (NADP), EC 1.1.1.79
   glyoxylate + hydron + NADPH(4-) → glycolate + NADP(3-)  (cytosol)
   Genes: JKJIHJFK_03289 or JKJIHJFK_00238

5. Dehydroglycine Hydratase
   dehydroglycinate + H2O + hydron → glyoxylate + ammonium  (cytosol)
   Genes: none (spontaneous)

Genes: JKJIHJFK_04200, JKJIHJFK_00238, JKJIHJFK_03289, JKJIHJFK_04193

Subsystem: Glyoxylate Metabolism